Protein export - Escherichia coli O111:H- 11128 (EHEC)
KEGG pathway eoi03060
Organism: Escherichia coli O111:H- 11128 (EHEC) (Prokaryotes > Bacteria > Enterobacteria > Escherichia)
The steps and any description are KEGG's general ones. This genome's genes are matched to them by orthology.
Class: Genetic Information Processing > Folding, sorting and degradation

The protein export is the active transport of proteins from the cytoplasm to the exterior of the cell, or to the periplasmic compartment in Gram-negative bacteria. The sec dependent pathway is the general protein export system that transports newly synthesized proteins into or across the cell membrane. The translocation channel is formed from a conserved trimeric membrane protein complex, called the Sec61/SecY complex. The twin-arginine translocation (Tat) pathway is another protein transport system that transports folded proteins in bacteria, archaea, and chloroplasts. Many Tat systems comprise three functionally different membrane proteins, TatA, TatB, and TatC, but TatA and TatE seem to have overlapping functions, with TatA having by far the more important role.

Genes:
* secY (ECO111_4121): preprotein translocase membrane subunit SecY [K03076]
* secE (ECO111_4797): preprotein translocase membrane subunit SecE [K03073]
* secG (ECO111_4000): preprotein translocase membrane subunit [K03075]
* secD (ECO111_0438): SecYEG protein translocase auxillary subunit SecD [K03072]
* secF (ECO111_0439): SecYEG protein translocase auxillary subunit SecF [K03074]
* yajC (ECO111_0437): SecYEG protein translocase auxillary subunit [K03210]
* yidC (ECO111_4532): cytoplasmic insertase into membrane protein, Sec system [K03217]
* secA (ECO111_0101): preprotein translocase subunit SecA [K03070; EC 7.4.2.8]
* secB (ECO111_4434): protein export chaperone SecB [K03071]
* secM (ECO111_0100): regulator of secA translation SecM [K13301]
* ffh (ECO111_3331): signal recognition particle ffs [K03106; EC 3.6.5.4]
* ffs (ECO111_ncRNA03): 4.5S sRNA component of Signal Recognition Particle (SRP); works with the Ffh protein; involved in co-translational protein translocation into and possibly through membranes [K01983]
* ftsY (ECO111_4272): fused Signal Recognition Particle (SRP) receptor: membrane binding protein/conserved protein FtsY [K03110]
* tatA (ECO111_4664): TatABCE protein translocation system subunit TatA [K03116]
* tatB (ECO111_4665): TatABCE protein translocation system subunit TatB [K03117]
* tatC (ECO111_4666): TatABCE protein translocation system subunit TatC [K03118]
* tatE (ECO111_0657): TatABCE protein translocation system subunit TatE [K03425]
* lepB (ECO111_3294): leader peptidase [K03100; EC 3.4.21.89]
* lspA (ECO111_0027): prolipoprotein signal peptidase [K03101; EC 3.4.23.36]
